Carbon fixation pathways in prokaryotes - Yersinia pestis Nepal516 (biovar Antiqua)
KEGG pathway ypn00720
Organism: Yersinia pestis Nepal516 (biovar Antiqua) (Prokaryotes > Bacteria > Enterobacteria > Yersinia)
The steps and any description are KEGG's general ones. This genome's genes are matched to them by orthology.
Class: Metabolism > Energy metabolism

[Phosphate acetyltransferase-acetate kinase pathway, acetyl-CoA => acetate (module M00579, complete in this genome)]
Step 1: Acetyl-CoA <=> Acetyl phosphate. Acetyl-CoA + Orthophosphate <=> CoA + Acetyl phosphate (R00230, EC 2.3.1.8). Catalysed by phosphate acetyltransferase: YPN_2159.
Step 2: Acetyl phosphate <=> Acetate. ATP + Acetate <=> ADP + Acetyl phosphate (R00315, EC 2.7.2.1). Catalysed by acetate kinase: YPN_2158.

[Reductive citrate cycle (Arnon-Buchanan cycle) (module M00173, partly present)]
Step 1: Acetyl-CoA => Pyruvate. 2 Reduced ferredoxin + Acetyl-CoA + CO2 + 2 H+ <=> 2 Oxidized ferredoxin + Pyruvate + CoA (R01196, EC 1.2.7.1). Catalysed by pyruvate-ferredoxin/flavodoxin oxidoreductase: YPN_1793. Alternatively: Pyruvate + CoA + Oxidized flavodoxin <=> Acetyl-CoA + CO2 + Reduced flavodoxin (R10866, EC 1.2.8.1). Catalysed by pyruvate-ferredoxin/flavodoxin oxidoreductase: YPN_1793.
Step 2: Pyruvate => Phosphoenolpyruvate. ATP + Pyruvate + H2O <=> AMP + Phosphoenolpyruvate + Orthophosphate (R00199, EC 2.7.9.2). Catalysed by pyruvate, water dikinase: YPN_1863.
Step 3: Phosphoenolpyruvate => Oxaloacetate. Orthophosphate + Oxaloacetate <=> H2O + Phosphoenolpyruvate + CO2 (R00345, EC 4.1.1.31). Catalysed by phosphoenolpyruvate carboxylase: YPN_0040.
Step 4: Oxaloacetate => (S)-Malate. (S)-Malate + NAD+ <=> Oxaloacetate + NADH + H+ (R00342, EC 1.1.1.37). Catalysed by malate dehydrogenase: YPN_3260.
Step 5: (S)-Malate <=> Fumarate. (S)-Malate <=> Fumarate + H2O (R01082, EC 4.2.1.2). Catalysed by fumarate hydratase, class I: YPN_0758; fumarate hydratase, class II: YPN_1736.
Step 6: Fumarate <=> Succinate. Quinone + Succinate <=> Hydroquinone + Fumarate (R02164, EC 1.3.5.1). Catalysed by succinate dehydrogenase flavoprotein subunit: YPN_2887; succinate dehydrogenase iron-sulfur subunit: YPN_2886; succinate dehydrogenase cytochrome b subunit: YPN_2889; succinate dehydrogenase membrane anchor subunit: YPN_2888; succinate dehydrogenase flavoprotein subunit: YPN_3311; succinate dehydrogenase iron-sulfur subunit: YPN_3312; succinate dehydrogenase subunit C: YPN_3313; succinate dehydrogenase subunit D: YPN_3314.
Step 7: Succinate => Succinyl-CoA. ATP + Succinate + CoA <=> ADP + Orthophosphate + Succinyl-CoA (R00405, EC 6.2.1.5). Catalysed by succinyl-CoA synthetase alpha subunit: YPN_2882; succinyl-CoA synthetase beta subunit: YPN_2883.
Step 8: Succinyl-CoA => 2-Oxoglutarate. Reaction R01197. No gene is listed for this step.
Step 9: 2-Oxoglutarate => Isocitrate. Isocitrate + NADP+ <=> 2-Oxoglutarate + CO2 + NADPH + H+ (R00267, EC 1.1.1.42). Catalysed by isocitrate dehydrogenase: YPN_1990.
Step 10: Isocitrate => cis-Aconitate. Isocitrate <=> cis-Aconitate + H2O (R01900, EC 4.2.1.3). Catalysed by aconitate hydratase: YPN_1689; aconitate hydratase 2 / 2-methylisocitrate dehydratase: YPN_0673.
Step 11: cis-Aconitate => Citrate. Citrate <=> cis-Aconitate + H2O (R01325, EC 4.2.1.3). Catalysed by aconitate hydratase: YPN_1689; aconitate hydratase 2 / 2-methylisocitrate dehydratase: YPN_0673.
Step 12: Citrate => (3S)-Citryl-CoA. Reaction R01322. No gene is listed for this step.
Step 13: (3S)-Citryl-CoA => Oxaloacetate + Acetyl-CoA. Reaction R00354. No gene is listed for this step.

[Further reactions]
Acetyl-CoA => Malonyl-CoA. ATP + Acetyl-CoA + HCO3- <=> ADP + Orthophosphate + Malonyl-CoA (R00742, EC 6.4.1.2). Catalysed by acetyl-CoA carboxylase, biotin carboxylase subunit: YPN_3513; acetyl-CoA carboxylase carboxyl transferase subunit alpha: YPN_2940; acetyl-CoA carboxylase carboxyl transferase subunit beta: YPN_2179; acetyl-CoA carboxylase biotin carboxyl carrier protein: YPN_3512.
CO2 => Formate. CO2 + Hydrogen <=> Formate (R12754, EC 1.17.98.5). Catalysed by formate dehydrogenase (hydrogenase) / hydrogen-dependent carbon dioxide reductase: YPN_3326.
10-Formyltetrahydrofolate => 5,10-Methenyltetrahydrofolate. 5,10-Methenyltetrahydrofolate + H2O <=> 10-Formyltetrahydrofolate + H+ (R01655, EC 3.5.4.9). Catalysed by methylenetetrahydrofolate dehydrogenase (NADP+) / methenyltetrahydrofolate cyclohydrolase: YPN_1020.
5,10-Methenyltetrahydrofolate => 5,10-Methylenetetrahydrofolate. 5,10-Methylenetetrahydrofolate + NADP+ <=> 5,10-Methenyltetrahydrofolate + NADPH (R01220, EC 1.5.1.5). Catalysed by methylenetetrahydrofolate dehydrogenase (NADP+) / methenyltetrahydrofolate cyclohydrolase: YPN_1020.
5,10-Methylenetetrahydrofolate => 5-Methyltetrahydrofolate. 5-Methyltetrahydrofolate + NAD+ <=> 5,10-Methylenetetrahydrofolate + NADH + H+ (R07168, EC 1.5.1.54). Catalysed by methylenetetrahydrofolate reductase (NADH): YPN_3379, YPN_3737.
Acetate => Acetyl-CoA. ATP + Acetate + CoA <=> AMP + Diphosphate + Acetyl-CoA (R00235, EC 6.2.1.1). Catalysed by acetyl-CoA synthetase: YPN_3416.

[Modules complete in this genome]
Phosphate acetyltransferase-acetate kinase pathway, acetyl-CoA => acetate (M00579)
